rk_C_griseus (natJimenez/eukaryo_methods): Indole alkaloid biosynthesis
Organism: an organism or community that the file does not name
5 reactions.
The model file names no subsystems; reactions are grouped by the subsystem or pathway that their identifiers have in BiGG, VMH, KEGG or MetaCyc, so a group may be only a fragment of its pathway.

1. MNXR149358
   16-Epivellosimine ⇌ Vellosimine  (system)
   Note: Included by getKEGGModelForOrganism (using HMMs). Spontaneous reaction

2. MNXR109880
   Strictosidine aglycone ⇌ Dialdehyde  (system)
   Note: Included by getKEGGModelForOrganism (using HMMs). Spontaneous reaction

3. MNXR109881
   H+ + Dialdehyde ⇌ H2O + 4,21-Dehydrocorynantheine aldehyde  (system)
   Note: Included by getKEGGModelForOrganism (using HMMs). Spontaneous reaction

4. MNXR109862
   4,21-Dehydrocorynantheine aldehyde ⇌ 4,21-Dehydrogeissoschizine  (system)
   Note: Included by getKEGGModelForOrganism (using HMMs). Spontaneous reaction

5. MNXR109882
   4,21-Dehydrogeissoschizine ⇌ Cathenamine  (system)
   Note: Included by getKEGGModelForOrganism (using HMMs). Spontaneous reaction